AGORA2 Escherichia coli PA15, a genome-scale metabolic model of Escherichia coli PA15: subsystems with one or two reactions

Carbon fixation pathways in prokaryotes
- 3-hydroxypropanoyl-CoA(4-) <-> Water + acryloyl-CoA(4-) in the cytosol. 3-Hydroxypropionyl-CoA hydro-lyase, encoded by ECPA15_RS18400 or ECPA15_RS26620.

Benzoate degradation
- Coenzyme A + 3-Oxoadipyl-CoA -> Acetyl-CoA + Succinyl-CoA in the cytosol. 3-oxoadipyl-CoA thiolase (EC 2.3.1.174), no gene assigned.

Aminobenzoate degradation
- 4-nitrophenyl phosphate(2-) + Water -> proton + hydrogenphosphate + 4-Hydroxynitrobenzene, p-Nitrophenol in the cytosol. 4-Nitrophenyl phosphate phosphohydrolase (EC 3.1.3.1, 3.1.3.2, 3.1.3.41), encoded by ECPA15_RS03440.
- Benzamide + Water -> benzoate + Ammonium in the cytosol. Acylamide aminohydrolase (EC 3.5.1.4), encoded by ECPA15_RS02470.

Beta-alanine metabolism
- 4-Aminobutanal + Water + Nicotinamide adenine dinucleotide -> 4-Aminobutanoate + 2 proton + Nicotinamide adenine dinucleotide - reduced in the cytosol. Aminobutyraldehyde Dehydrogenase (EC 1.2.1.-, 1.2.1.19, 1.2.1.3), encoded by ECPA15_RS11815.
- L-aspartate + proton -> beta-alanine + Carbon dioxide in the cytosol. Aspartate 1-Decarboxylase (EC 4.1.1.11, 4.1.1.15), encoded by 1005496.3.339.peg.

Transport, extracellular
- Benzamide [extracellular space] <-> Benzamide [periplasm]. Benzamide diffusion extracellular to periplasm, no gene assigned.

Biosynthesis of siderophore group nonribosomal peptides
- Water + Isochorismate -> 2,3-Dihydro-2,3-dihydroxybenzoate + Pyruvate in the cytosol. isochorismatase (EC 3.3.2.1), encoded by ECPA15_RS04495.
- 2,3-Dihydro-2,3-dihydroxybenzoate + Nicotinamide adenine dinucleotide <-> 2,3-Dihydroxybenzoate + proton + Nicotinamide adenine dinucleotide - reduced in the cytosol. 2,3-dihydro-2,3-dihydroxybenzoate dehydrogenase (EC 1.3.1.28), encoded by ECPA15_RS04500.

Nucleotide sugar metabolism
- dTTP + D-Glucose 1-phosphate + proton -> dTDP-glucose(2-) + Diphosphate in the cytosol. Glucose-1-Phosphate Thymidylyltransferase (EC 2.7.7.24), encoded by ECPA15_RS26315.
- dTDP-glucose(2-) -> dTDP-4-dehydro-6-deoxy-alpha-D-glucose(2-) + Water in the cytosol. DTDPglucose 4, 6-Dehydratase (EC 4.2.1.46), encoded by ECPA15_RS26310.

Heparan sulfate degradation
- Water + Lactulose -> D-Fructose + D-Galactose in the cytosol. B-galactosidase (Lactulose), encoded by 1005496.3.4067_12.peg or 1005496.3.594_12.peg.

tRNA Charging
- L-Glutamyl-tRNA(Glu) + proton + Nicotinamide adenine dinucleotide phosphate - reduced -> L-Glutamate 1-semialdehyde + Nicotinamide adenine dinucleotide phosphate + tRNA (Glu) in the cytosol. glutamyl-tRNA reductase (EC 1.2.1.70), encoded by ECPA15_RS10105.
- ATP + L-glutamate + tRNA (Glu) -> AMP + L-Glutamyl-tRNA(Glu) + Diphosphate in the cytosol. Glutamyl-tRNA synthetase (EC 6.1.1.17), encoded by ECPA15_RS18700.

Miscellaneous
- Carbon dioxide + Water <-> proton + Bicarbonate in the cytosol. Carboxylic Acid Dissociation (EC 4.2.1.1), encoded by ECPA15_RS03220 or ECPA15_RS01820.

Squalene and cholesterol synthesis
- Isopentenyl diphosphate <-> Dimethylallyl diphosphate in the cytosol. Isopentenyl-Diphosphate D-Isomerase (EC 5.3.3.2), encoded by ECPA15_RS21240.

Oxidative phosphorylation
- Water + Diphosphate -> proton + 2 hydrogenphosphate in the cytosol. Inorganic Diphosphatase (EC 3.6.1.1), encoded by ECPA15_RS28675.

Lipoate metabolism
- ATP + Lipoate <-> lipoyl-AMP(1-) + Diphosphate in the cytosol. RE1944 (EC 2.3.1.65), encoded by ECPA15_RS32390.

Selenoamino acid metabolism
- ATP + Water + Selenide -> AMP + hydrogenphosphate + Selenophosphate in the cytosol. Selenophosphate Synthase (EC 2.7.9.3), encoded by ECPA15_RS13935.

Naphthalene degradation
- Naphthyl-2-methyl-succinic acid + Succinyl-CoA <-> Naphthyl-2-methyl-succinyl-CoA + Succinate in the cytosol. Acetyl-CoA:acetoacetyl-CoA transferase, alpha subunit (EC 2.8.3.8) (EC 2.8.3.-), encoded by ECPA15_RS13565 and ECPA15_RS13565.